Path2Models BMID000000140570: Alanine, aspartate and glutamate metabolism
Organism: Sphingobium japonicum (strain NBRC 101211 / UT26S)
29 reactions and 57 genes.
The model assigns no subsystems; reactions are grouped by the KEGG pathway of their KEGG reaction, so a group may be only a fragment of its pathway. Arrows are two-way because the pipeline did not curate directions.

reaction | equation | compartment | EC | gene rule | PMID
MNXR55597_i: 5-phosphoribosylamine:diphosphate phospho-alpha-D-ribosyltransferase (glutamate-amidating) | H2O + L-glutamine zwitterion + 5-phosphoribosyl diphosphate <-> diphosphate(3-) + 5-phosphonato-D-ribosylaminium(1-) + L-glutamate | intracellular | 2.4.2.14 | SJA_C1_17540 or MetaCyc_GHEL_2695_MONOMER or MetaCyc_GHEL_1781_MONOMER | -
MNXR33037_i: hydrogen-carbonate:L-glutamine amido-ligase (ADP-forming, carbamate-phosphorylating) | H2O + 2 ATP + L-glutamine zwitterion + bicarbonate <-> 2 H(+) + carbamoyl phosphate(2-) + 2 ADP + L-glutamate + phosphate | intracellular | 6.3.5.5 | SJA_C1_14370 or SJA_C1_14390 or SJA_C1_34700 or MetaCyc_GHEL_1459_MONOMER or MetaCyc_GHEL_1461_MONOMER or MetaCyc_GHEL_3527_MONOMER | -
MNXR856_i: carbamoyl-phosphate:L-aspartate carbamoyltransferase | H(+) + N-carbamoyl-L-aspartate(2-) + phosphate <-> carbamoyl phosphate(2-) + L-aspartate(1-) | intracellular | 2.1.3.2 | SJA_C1_27100 or MetaCyc_GHEL_2760_MONOMER | -
MNXR54990_i: IMP:L-aspartate ligase (GDP-forming) | H(+) + IMP(2-) + L-aspartate(1-) + GTP <-> 2 H(+) + GDP(2-) + N(6)-(1,2-dicarboxylatoethyl)-AMP(4-) + phosphate | intracellular | 6.3.4.4 | SJA_C1_01810 or MetaCyc_GHEL_188_MONOMER | -
MNXR514_i: N6-(1,2-dicarboxyethyl)AMP AMP-lyase (fumarate-forming) | AMP + fumarate(2-) <-> N(6)-(1,2-dicarboxylatoethyl)-AMP(4-) | intracellular | 4.3.2.2 | SJA_C1_12940 or MetaCyc_GHEL_1311_MONOMER | -
MNXR33036_i: L-aspartate:L-glutamine amido-ligase (AMP-forming) | H2O + ATP + L-glutamine zwitterion + L-aspartate(1-) <-> H(+) + diphosphate(3-) + AMP + L-asparagine zwitterion + L-glutamate | intracellular | 6.3.5.4 | SJA_C1_15100 or SJA_P1_00940 or SJA_C1_25670 or SJA_C1_02400 or SJA_C1_02420 or MetaCyc_GHEL_4279_MONOMER or MetaCyc_GHEL_1533_MONOMER or MetaCyc_GHEL_3055_MONOMER | -
MNXR842_i: L-Asparagine amidohydrolase | NH4(+) + L-aspartate(1-) <-> L-asparagine zwitterion + H2O | intracellular | 3.5.1.1, 3.5.1.38, 3.5.5.4 | SJA_C1_25670 or SJA_C1_15100 or SJA_P1_00940 or MetaCyc_GHEL_2615_MONOMER | -
MNXR844_i: L-aspartate:ammonia ligase (AMP-forming) | H(+) + diphosphate(3-) + AMP + L-asparagine zwitterion <-> NH4(+) + ATP + L-aspartate(1-) | intracellular | 6.3.1.1, 6.3.5.4 | SJA_C1_15100 or SJA_C1_25670 or SJA_P1_00940 or MetaCyc_GHEL_4279_MONOMER or MetaCyc_GHEL_1533_MONOMER or MetaCyc_GHEL_3055_MONOMER | -
MNXR6487_i: aspartate racemase | D-aspartate(1-) <-> L-aspartate(1-) | intracellular | 5.1.1.13 | SJA_C1_09300 or SJA_C1_25610 or MetaCyc_GHEL_945_MONOMER or MetaCyc_GHEL_2609_MONOMER | -
MNXR863_i: L-Aspartic acid:oxygen oxidoreductase (deaminating) | H2O + dioxygen + L-aspartate(1-) <-> NH4(+) + hydrogen peroxide + oxaloacetate | intracellular | 1.4.3.15, 1.4.3.16, 1.4.3.2 | SJA_C1_29110 | -
MNXR621_i: L-Alanine:NAD+ oxidoreductase (deaminating) | H2O + L-alanine zwitterion + NAD(+) <-> H(+) + NADH(2-) + NH4(+) + pyruvate | intracellular | 1.4.1.1 | SJA_C1_31490 or MetaCyc_GHEL_3202_MONOMER | -
MNXR4909_i: Succinate-semialdehyde:NAD+ oxidoreductase | 2 H(+) + NADH(2-) + succinate(2-) <-> 4-oxobutanoate + H2O + NAD(+) | intracellular | 1.2.1.16, 1.2.1.24 | SJA_C2_00930 or SJA_C2_05060 | -
MNXR31608_i: L-glutamate:NAD+ oxidoreductase (transaminating) | H(+) + NADH(2-) + 2-oxoglutarate + L-glutamine zwitterion <-> NAD(+) + 2 L-glutamate | intracellular | 1.4.1.14 | SJA_C1_02400 or SJA_C1_02420 or SJA_C1_08150 or SJA_C1_09190 or SJA_C1_15100 or SJA_P1_00940 | -
MNXR32641_i: L-Aspartate:2-oxoglutarate aminotransferase | oxaloacetate + L-glutamate <-> 2-oxoglutarate + L-aspartate(1-) | intracellular | 2.6.1.1 | SJA_C1_08150 or MetaCyc_GHEL_4023_MONOMER or MetaCyc_GHEL_829_MONOMER or MetaCyc_GHEL_2119_MONOMER | -
MNXR31609_i: L-Glutamate:NADP+ oxidoreductase (transaminating) | H(+) + 2-oxoglutarate + L-glutamine zwitterion + NADPH <-> NADP(+) + 2 L-glutamate | intracellular | 1.4.1.13 | SJA_C1_02400 or SJA_C1_02420 or SJA_C1_08150 or SJA_C1_09190 or SJA_C1_15100 or SJA_P1_00940 or MetaCyc_GHEL_249_MONOMER or MetaCyc_GHEL_251_MONOMER | -
MNXR32818_i: L-glutamate:NAD+ oxidoreductase (deaminating) | H2O + NAD(+) + L-glutamate <-> H(+) + NADH(2-) + NH4(+) + 2-oxoglutarate | intracellular | 1.4.1.2, 1.4.1.3, 1.4.1.4 | SJA_C1_09190 or SJA_C1_02400 or SJA_C1_02420 or SJA_C1_08150 or MetaCyc_GHEL_933_MONOMER | -
MNXR33333_i: L-Glutamate:NADP+ oxidoreductase (deaminating) | H2O + NADP(+) + L-glutamate <-> H(+) + NH4(+) + 2-oxoglutarate + NADPH | intracellular | 1.4.1.13, 1.4.1.2, 1.4.1.3, 1.4.1.4 | SJA_C1_02400 or SJA_C1_02420 or SJA_C1_08150 or SJA_C1_09190 or MetaCyc_GHEL_249_MONOMER or MetaCyc_GHEL_251_MONOMER | -
MNXR32635_i: L-Alanine:2-oxoglutarate aminotransferase | pyruvate + L-glutamate <-> 2-oxoglutarate + L-alanine zwitterion | intracellular | 2.6.1.2 | SJA_C1_31490 or SJA_C1_08150 | -
MNXR30569_i: 4-aminobutanoate:2-oxoglutarate aminotransferase | 4-oxobutanoate + L-glutamate <-> 4-aminobutanoate + 2-oxoglutarate | intracellular | 2.6.1.19 | MetaCyc_GHEL_3118_MONOMER | -
MNXR574_i: L-Alanine:glyoxylate aminotransferase | pyruvate + glycine <-> L-alanine zwitterion + glyoxylate | intracellular | 2.6.1.44 | SJA_C1_31490 | -
MNXR14595_i: L-alanine:oxaloacetate aminotransferase | pyruvate + L-aspartate(1-) <-> L-alanine zwitterion + oxaloacetate | intracellular | 2.6.1.12 | SJA_C1_31490 | -
MNXR32767_i: L-Glutamate:ammonia ligase (ADP-forming) | H(+) + L-glutamine zwitterion + ADP + phosphate <-> NH4(+) + ATP + L-glutamate | intracellular | 6.3.1.2 | SJA_C1_19370 or SJA_C1_21570 or MetaCyc_GHEL_1969_MONOMER | -
MNXR32746_i: L-Glutamine amidohydrolase | H2O + L-glutamine zwitterion <-> NH4(+) + L-glutamate | intracellular | 1.4.1.13, 1.4.7.1, 3.5.1.2, 3.5.1.38, 4.3.3.6, 6.3.5.4, 6.3.5.5 | SJA_C1_21570 or SJA_C1_19370 or MetaCyc_GHEL_4279_MONOMER or MetaCyc_GHEL_249_MONOMER or MetaCyc_GHEL_251_MONOMER or MetaCyc_GHEL_1459_MONOMER or MetaCyc_GHEL_1461_MONOMER or MetaCyc_GHEL_1533_MONOMER or MetaCyc_GHEL_2196_MONOMER or MetaCyc_GHEL_3055_MONOMER or MetaCyc_GHEL_3527_MONOMER | -
MNXR32068_i: (S)-1-pyrroline-5-carboxylate:NAD+ oxidoreductase | 2 H2O + (S)-1-pyrroline-5-carboxylate + NAD(+) <-> H(+) + NADH(2-) + L-glutamate | intracellular | 1.5.1.-, 1.5.1.12 | SJA_C2_00750 | -
MNXR32829_i: (S)-1-pyrroline-5-carboxylate:NADP+ oxidoreductase | 2 H2O + (S)-1-pyrroline-5-carboxylate + NADP(+) <-> H(+) + NADPH + L-glutamate | intracellular | 1.5.1.12 | SJA_C2_00750 or MetaCyc_GHEL_3661_MONOMER | -
MNXR37162_i: L-glutamine:D-fructose-6-phosphate isomerase (deaminating) | L-glutamine zwitterion + beta-D-fructofuranose 6-phosphate(2-) <-> 2-ammonio-2-deoxy-D-glucopyranose 6-phosphate(1-) + L-glutamate | intracellular | 2.6.1.16 | SJA_C1_24230 or SJA_C1_19520 or MetaCyc_GHEL_2469_MONOMER | -
MNXR4910_i: Succinate-semialdehyde:NADP+ oxidoreductase | 2 H(+) + succinate(2-) + NADPH <-> 4-oxobutanoate + H2O + NADP(+) | intracellular | 1.2.1.16, 1.2.1.79 | SJA_C2_00930 or SJA_C2_05060 or MetaCyc_GHEL_3679_MONOMER or MetaCyc_GHEL_4102_MONOMER | -
MNXR783_i: L-Citrulline:L-aspartate ligase (AMP-forming) | H(+) + diphosphate(3-) + AMP + (N(omega)-L-arginino)succinate(1-) <-> L-citrulline zwitterion + ATP + L-aspartate(1-) | intracellular | 6.3.4.5 | SJA_C1_31130 or MetaCyc_GHEL_3165_MONOMER | -
MNXR782_i: 2-(Nomega-L-arginino)succinate arginine-lyase (fumarate-forming) | L-argininium(1+) + fumarate(2-) <-> (N(omega)-L-arginino)succinate(1-) | intracellular | 4.3.2.1 | SJA_C1_28690 or MetaCyc_GHEL_2920_MONOMER | -

Genes: SJA_C1_17540, MetaCyc_GHEL_2695_MONOMER, MetaCyc_GHEL_1781_MONOMER, SJA_C1_12940, MetaCyc_GHEL_1311_MONOMER, SJA_C1_01810, MetaCyc_GHEL_188_MONOMER, SJA_C1_14370, SJA_C1_14390, SJA_C1_34700, MetaCyc_GHEL_1459_MONOMER, MetaCyc_GHEL_1461_MONOMER, MetaCyc_GHEL_3527_MONOMER, SJA_C1_27100, MetaCyc_GHEL_2760_MONOMER, SJA_C1_15100, SJA_P1_00940, SJA_C1_25670, SJA_C1_02400, SJA_C1_02420, MetaCyc_GHEL_4279_MONOMER, MetaCyc_GHEL_1533_MONOMER, MetaCyc_GHEL_3055_MONOMER, MetaCyc_GHEL_2615_MONOMER, SJA_C1_09300, SJA_C1_25610, MetaCyc_GHEL_945_MONOMER, MetaCyc_GHEL_2609_MONOMER, SJA_C1_29110, SJA_C1_08150, MetaCyc_GHEL_4023_MONOMER, MetaCyc_GHEL_829_MONOMER, MetaCyc_GHEL_2119_MONOMER, SJA_C1_31130, MetaCyc_GHEL_3165_MONOMER, SJA_C1_28690, MetaCyc_GHEL_2920_MONOMER, SJA_C1_31490, MetaCyc_GHEL_3202_MONOMER, SJA_C2_00930, SJA_C2_05060, MetaCyc_GHEL_3679_MONOMER, MetaCyc_GHEL_4102_MONOMER, SJA_C1_09190, MetaCyc_GHEL_249_MONOMER, MetaCyc_GHEL_251_MONOMER, MetaCyc_GHEL_933_MONOMER, SJA_C1_19370, SJA_C1_21570, MetaCyc_GHEL_1969_MONOMER, MetaCyc_GHEL_2196_MONOMER, SJA_C2_00750, MetaCyc_GHEL_3661_MONOMER, SJA_C1_24230, SJA_C1_19520, MetaCyc_GHEL_2469_MONOMER, MetaCyc_GHEL_3118_MONOMER